Propanoate metabolism in Methylococcus capsulatus str. Bath
Subsystem of KBase model GCF_000008325.1, a genome-scale metabolic model of Methylococcus capsulatus str. Bath. It holds 4 reactions and 2 genes.
The model file names no subsystems; reactions are grouped by the subsystem or pathway that their identifiers have in BiGG, VMH, KEGG or MetaCyc, so a group may be only a fragment of its pathway.

1. ATP:propanoate adenylyltransferase (rxn00986_c0), EC 6.2.1.1, 6.2.1.17
   PPi + Propionyladenylate => ATP + Propionate  (cytosol)
   Genes: acs

2. Propanoate:CoA ligase (ADP-forming) (rxn00669_c0), EC 6.2.1.13
   ATP + CoA + Propionate <=> ADP + Phosphate + Propionyl-CoA  (cytosol)
   Genes: acs

3. ATP:propanoate phosphotransferase (rxn00985_c0), EC 2.7.2.1, 2.7.2.15
   ATP + Propionate <=> ADP + Propionyl phosphate  (cytosol)
   Genes: MCA_RS07805

4. Propionyladenylate:CoA propionyltransferase (rxn00675_c0), EC 6.2.1.1, 6.2.1.17
   CoA + Propionyladenylate => AMP + H+ + Propionyl-CoA  (cytosol)
   Genes: acs